A KEGG organism pathway
Organism: Colwellia sp. PAMC 20917 (Prokaryotes > Bacteria > other Gammaproteobacteria > Colwellia)
Projected from a reference pathway through KEGG orthologs, so not all of it need apply to this organism.

[Reactions]
Propenoyl-CoA <=> 3-Hydroxypropionyl-CoA. 3-Hydroxypropionyl-CoA <=> Propenoyl-CoA + H2O (R03045, EC 4.2.1.17). Catalysed by 3-hydroxyacyl-CoA dehydrogenase / enoyl-CoA hydratase / 3-hydroxybutyryl-CoA epimerase: fadJ (A3Q34_14950); 3-hydroxyacyl-CoA dehydrogenase / enoyl-CoA hydratase / 3-hydroxybutyryl-CoA epimerase / enoyl-CoA isomerase: fadB (A3Q34_08220).
beta-Alanine => Pantothenate. ATP + (R)-Pantoate + beta-Alanine <=> AMP + Diphosphate + Pantothenate (R02473, EC 6.3.2.1). Catalysed by pantoate--beta-alanine ligase: A3Q34_11670.
3-Aminopropanal => beta-Alanine. 3-Aminopropanal + NAD+ + H2O <=> beta-Alanine + NADH + H+ (R00904, EC 1.2.1.3). Catalysed by aldehyde dehydrogenase (NAD+): A3Q34_02425, A3Q34_17635.
4-Aminobutyraldehyde => 4-Aminobutanoate. 4-Aminobutyraldehyde + NAD+ + H2O <=> 4-Aminobutanoate + NADH + H+ (R02549, EC 1.2.1.3). Catalysed by aldehyde dehydrogenase (NAD+): A3Q34_02425, A3Q34_17635.

The pathway described above: beta-Alanine metabolism - Colwellia sp. PAMC 20917
KEGG pathway coz00410
Class: Metabolism > Metabolism of other amino acids
